One subsystem of KBase model GCF_000012665.1, a genome-scale metabolic model of Oleidesulfovibrio alaskensis G20: 10 reactions and 1 gene.
The model file names no subsystems; reactions are grouped by the subsystem or pathway that their identifiers have in BiGG, VMH, KEGG or MetaCyc, so a group may be only a fragment of its pathway.

- ATP + heptosyl-heptosyl-kdo2-lipidA → ADP + 4 H+ + phospho-heptosyl-heptosyl-kdo2-lipidA in the cytosol. LPS heptose kinase I (LPS core synthesis), no gene assigned.
- ADP-L-glycero-D-manno-heptose + phospho-heptosyl-heptosyl-kdo2-lipidA ⇌ ADP + heptosyl-phospho-heptosyl-heptosyl-kdo2-lipidA in the cytosol. heptosyltransferase III (LPS core synthesis), encoded by DDE_RS06470.
- ATP + heptosyl-phospho-heptosyl-heptosyl-kdo2-lipidA → ADP + H+ + phospho-heptosyl-phospho-heptosyl-heptosyl-kdo2-lipidA in the cytosol. LPS heptose kinase II (LPS core synthesis), no gene assigned.
- CMP-KDO + phospho-heptosyl-phospho-heptosyl-heptosyl-kdo2-lipidA → CMP + H+ + kdo-phospho-heptosyl-phospho-heptosyl-heptosyl-kdo2-lipidA in the cytosol. 3-deoxy-D-manno-octulosonic acid transferase III (LPS core biosynthesis), no gene assigned.
- 4 H+ + dTDP-rhamnose + kdo-phospho-heptosyl-phospho-heptosyl-heptosyl-kdo2-lipidA → dTDP + inner core oligosaccharide lipid A in the cytosol. rhamnosyltransferase I (LPS core biosynthesis), no gene assigned.
- UDP-glucose + inner core oligosaccharide lipid A → UDP + 4 H+ + glucosyl-inner core oligosaccharide lipid A in the cytosol. glucosyltransferase I (LPS core synthesis), no gene assigned.
- UDP-glucose + glucosyl-inner core oligosaccharide lipid A → UDP + galactosyl-glucosyl-inner core oligosaccharide lipid A in the cytosol. galactosyltransferase I (LPS core synthesis), no gene assigned.
- UDP-glucose + galactosyl-glucosyl-inner core oligosaccharide lipid A → UDP + glucosyl-galactosyl-glucosyl-inner core oligosaccharide lipid A in the cytosol. glucosyltransferase II (LPS core synthesis), no gene assigned.
- UDP-glucose + glucosyl-galactosyl-glucosyl-inner core oligosaccharide lipid A → UDP + glucosyl-glucosyl-galactosyl-glucosyl-inner core oligosaccharide lipid A in the cytosol. glucosyltransferase III (LPS core synthesis), no gene assigned.
- ADP-L-glycero-D-manno-heptose + glucosyl-glucosyl-galactosyl-glucosyl-inner core oligosaccharide lipid A → ADP + core oligosaccharide lipid A in the cytosol. heptosyltransferase IV (LPS core synthesis), no gene assigned.

Subsystem: Lipopolysaccharide Biosynthesis / Recycling